One subsystem of EMBL GEMs Lachnospira multipara ATCC 19207, a genome-scale metabolic model of Lachnospira multipara ATCC 19207: 3 reactions and 3 genes.
The model file names no subsystems; reactions are grouped by the subsystem or pathway that their identifiers have in BiGG, VMH, KEGG or MetaCyc, so a group may be only a fragment of its pathway.

1. DCMP deaminase, EC 3.5.4.12
   DCMP + H+ + H2O ⇌ DUMP + Ammonium  (cytosol)
   Genes: WP_027430996.1

2. Pyrimidine-nucleoside phosphorylase (cytosine), EC 2.4.2.2
   Cytosine + Alpha-D-Ribose 1-phosphate → Cytidine + Phosphate  (cytosol)
   Genes: WP_027430686.1

3. Uridine kinase (ITP:Uridine), EC 2.7.1.48
   ITP + Uridine → H+ + IDP + UMP  (cytosol)
   Genes: WP_027431134.1

Subsystem: Pyrimidine metabolism